One subsystem of GCA_036503815.1 (dienerlab/2026_strain_course), a genome-scale metabolic model of an organism or community that the file does not name: 7 reactions and 6 genes.

- H2O + PPi => 2 Phosphate + H+ in the cytosol. diphosphate phosphohydrolase (EC 3.6.1.1), encoded by AP027764_1_3432 or AP027764_1_4037.
- H2O + Triphosphate => PPi + Phosphate + H+ in the cytosol. Triphosphate phosphohydrolase (EC 3.6.1.1), encoded by AP027764_1_3432 or AP027764_1_4037.
- ATP + Ribose 1,5-bisphosphate <=> H+ + ADP + PRPP in the cytosol. ATP:ribose-1,5-bisphosphate phosphotransferase (EC 2.7.4.23), encoded by AP027764_1_4172.
- Adenine + PRPP => PPi + H+ + AMP in the cytosol. AMP:diphosphate phospho-D-ribosyltransferase (EC 2.4.2.7), encoded by AP027764_1_3341 or AP027764_1_3570 or AP027764_1_3696.
- PRPP + Guanine => PPi + H+ + GMP in the cytosol. GMP:diphosphate 5-phospho-alpha-D-ribosyltransferase (EC 2.4.2.7), encoded by AP027764_1_3341 or AP027764_1_3570 or AP027764_1_3696.
- PRPP + 5-Amino-4-imidazolecarboxyamide => PPi + H+ + AICAR in the cytosol. 1-(5'-Phosphoribosyl)-5-amino-4-imidazolecarboxamide:pyrophosphate phosphoribosyltransferase (EC 2.4.2.7), encoded by AP027764_1_3341.
- PPi + H+ + AICAR <=> PRPP + C04051 in the cytosol. adenine phosphoribosyltransferase (EC 2.4.2.7), encoded by AP027764_1_3341.

Genes: AP027764_1_3432, AP027764_1_4037, AP027764_1_3341, AP027764_1_3570, AP027764_1_3696, AP027764_1_4172

Subsystem: (aminomethyl)phosphonate degradation